Alanine and aspartate metabolism in Ligilactobacillus salivarius
Subsystem of Ligilactobacillus_salivarius_MAG_02_testmultiplegenomes (TheMEMOLab/SalmonMicrobialGenomeAtlas_SMGA), a genome-scale metabolic model of Ligilactobacillus salivarius. It holds 9 reactions and 21 genes.

- L-alanine <=> D-alanine in the cytosol. Alanine Racemase (EC 5.1.1.1), encoded by Ligilactobacillus_salivarius_MAG_02__testmultiplegenomes.RAST.CDS.1173 or (Ligilactobacillus_salivarius_MAG_02__testmultiplegenomes.RAST.CDS.34 or Ligilactobacillus_salivarius_MAG_02__testmultiplegenomes.RAST.CDS.468).
- 2 D-alanine + ATP => ADP + D-Alanyl-D-alanine + H+ + phosphate in the cytosol. D-alanine--D-alanine ligase (EC 6.3.2.4), encoded by Ligilactobacillus_salivarius_MAG_02__testmultiplegenomes.RAST.CDS.1963 or Ligilactobacillus_salivarius_MAG_02__testmultiplegenomes.RAST.CDS.445.
- D-aspartate <=> L-aspartate in the cytosol. aspartase racemase (EC 5.1.1.13), encoded by Ligilactobacillus_salivarius_MAG_02__testmultiplegenomes.RAST.CDS.34 or Ligilactobacillus_salivarius_MAG_02__testmultiplegenomes.RAST.CDS.468.
- L-aspartate + ATP + L-citrulline => AMP + N(omega)-(L-Arginino)succinate + H+ + Diphosphate in the cytosol. Argininosuccinate Synthase (EC 6.3.4.5), encoded by Ligilactobacillus_salivarius_MAG_02__testmultiplegenomes.RAST.CDS.1251.
- N(omega)-(L-Arginino)succinate <=> L-arginine + Fumarate in the cytosol. Argininosuccinate Lyase (EC 4.3.2.1), encoded by Ligilactobacillus_salivarius_MAG_02__testmultiplegenomes.RAST.CDS.1250.
- L-aspartate + ATP + L-glutamine + H2O => AMP + L-asparagine + L-glutamate + H+ + Diphosphate in the cytosol. Asparagine Synthase (Glutamine-Hydrolysing) (EC 6.3.5.4), encoded by Ligilactobacillus_salivarius_MAG_02__testmultiplegenomes.RAST.CDS.1928 or Ligilactobacillus_salivarius_MAG_02__testmultiplegenomes.RAST.CDS.293.
- L-asparagine + H2O => L-aspartate + Ammonium in the cytosol. L-Asparagine Amidohydrolase / Cyanoamino Acid Metabolism / Nitrogen Metabolism Ec:3.5.1.1 Ec:3.5.1.38, encoded by Ligilactobacillus_salivarius_MAG_02__testmultiplegenomes.RAST.CDS.239 or Ligilactobacillus_salivarius_MAG_02__testmultiplegenomes.RAST.CDS.240 or Ligilactobacillus_salivarius_MAG_02__testmultiplegenomes.RAST.CDS.1330 or Ligilactobacillus_salivarius_MAG_02__testmultiplegenomes.RAST.CDS.348 or Ligilactobacillus_salivarius_MAG_02__testmultiplegenomes.RAST.CDS.349.
- L-aspartate + ATP + Ammonium => AMP + L-asparagine + H+ + Diphosphate in the cytosol. asparagine synthetase (EC 6.3.1.1, 6.3.5.4), encoded by Ligilactobacillus_salivarius_MAG_02__testmultiplegenomes.RAST.CDS.1135 or Ligilactobacillus_salivarius_MAG_02__testmultiplegenomes.RAST.CDS.145 or Ligilactobacillus_salivarius_MAG_02__testmultiplegenomes.RAST.CDS.2111 or Ligilactobacillus_salivarius_MAG_02__testmultiplegenomes.RAST.CDS.1134.
- 2-Oxoglutarate + L-aspartate <=> L-glutamate + Oxaloacetate in the cytosol. Aspartate Transaminase (EC 2.6.1.1), encoded by Ligilactobacillus_salivarius_MAG_02__testmultiplegenomes.RAST.CDS.854 or Ligilactobacillus_salivarius_MAG_02__testmultiplegenomes.RAST.CDS.1246 or Ligilactobacillus_salivarius_MAG_02__testmultiplegenomes.RAST.CDS.982.

Genes: Ligilactobacillus_salivarius_MAG_02__testmultiplegenomes.RAST.CDS.1963, Ligilactobacillus_salivarius_MAG_02__testmultiplegenomes.RAST.CDS.445, Ligilactobacillus_salivarius_MAG_02__testmultiplegenomes.RAST.CDS.1173, Ligilactobacillus_salivarius_MAG_02__testmultiplegenomes.RAST.CDS.34, Ligilactobacillus_salivarius_MAG_02__testmultiplegenomes.RAST.CDS.468, Ligilactobacillus_salivarius_MAG_02__testmultiplegenomes.RAST.CDS.1250, Ligilactobacillus_salivarius_MAG_02__testmultiplegenomes.RAST.CDS.1251, Ligilactobacillus_salivarius_MAG_02__testmultiplegenomes.RAST.CDS.1928, Ligilactobacillus_salivarius_MAG_02__testmultiplegenomes.RAST.CDS.293, Ligilactobacillus_salivarius_MAG_02__testmultiplegenomes.RAST.CDS.1135, Ligilactobacillus_salivarius_MAG_02__testmultiplegenomes.RAST.CDS.145, Ligilactobacillus_salivarius_MAG_02__testmultiplegenomes.RAST.CDS.2111, Ligilactobacillus_salivarius_MAG_02__testmultiplegenomes.RAST.CDS.1134, Ligilactobacillus_salivarius_MAG_02__testmultiplegenomes.RAST.CDS.854, Ligilactobacillus_salivarius_MAG_02__testmultiplegenomes.RAST.CDS.1246, Ligilactobacillus_salivarius_MAG_02__testmultiplegenomes.RAST.CDS.982, Ligilactobacillus_salivarius_MAG_02__testmultiplegenomes.RAST.CDS.239, Ligilactobacillus_salivarius_MAG_02__testmultiplegenomes.RAST.CDS.240, Ligilactobacillus_salivarius_MAG_02__testmultiplegenomes.RAST.CDS.1330, Ligilactobacillus_salivarius_MAG_02__testmultiplegenomes.RAST.CDS.348, Ligilactobacillus_salivarius_MAG_02__testmultiplegenomes.RAST.CDS.349